MegaModel for ASV01464;seqs=6653;samples=108 from 1 members (ModelSEED/MicrobiomeNotebooks): genome-scale metabolic model of an organism or community that the file does not name
File ASV01464;seqs=6653;samples=108.xml in the GitHub repository ModelSEED/MicrobiomeNotebooks.

The model has 860 reactions, 840 metabolites and 502 genes. Metabolites by compartment: cytosol 759, extracellular space 81.
The model file names no subsystems; reactions are grouped by the subsystem or pathway that their identifiers have in BiGG, VMH, KEGG or MetaCyc, so a group may be only a fragment of its pathway.

Subsystems (reactions, genes):
- Glycerophospholipid metabolism: 107, 10
- Exchange/demand reaction: 91, 104
- Fatty acid synthesis: 71, 9
- Cofactor and Prosthetic Group Biosynthesis: 68, 53
- Transport, extracellular: 54, 35
- Nucleotide Salvage Pathway: 47, 18
- Cell Envelope Biosynthesis: 34, 24
- Transport: 33, 27
- Cell wall biosynthesis: 26, 4
- Purine and Pyrimidine Biosynthesis: 19, 22
- Alternate Carbon Metabolism: 18, 16
- Arginine and proline metabolism: 18, 22
- Valine, leucine, and isoleucine metabolism: 17, 13
- Membrane Lipid Metabolism: 16, 5
- Peptide metabolism: 15, 3
- Oxidative Phosphorylation: 13, 27
- Tyrosine, Tryptophan, and Phenylalanine Metabolism: 12, 14
- Folate Metabolism: 11, 8
- Glycolysis / Gluconeogenesis: 11, 10
- Reactions with no subsystem: 10, 14
- Histidine metabolism: 10, 10
- Citric Acid Cycle: 7, 9
- Pyruvate metabolism: 6, 10
- Methionine and cysteine metabolism: 6, 7
- Threonine and Lysine Metabolism: 6, 6
- Pentose phosphate pathway: 6, 6
- Vitamins and Cofactor Biosynthesis: 5, 4
- Methionine Metabolism: 5, 5
- Alanine and Aspartate Metabolism: 5, 6
- Aminosugar metabolism: 4, 3
- Porphyrin and chlorophyll metabolism: 4, 4
- Terpenoid backbone biosynthesis: 4, 2
- Valine, leucine and isoleucine degradation: 4, 2
- Peptidoglycan Metabolism: 4, 3
- Purine catabolism: 3, 5
- Amino Acid Metabolism: 3, 5
- Nucleotide Metabolism: 3, 3
- Vitamin B12 metabolism: 3, 3
- Nitrogen metabolism: 3, 3
- Cysteine Metabolism: 3, 4
- Glycine, serine, alanine, and threonine metabolism: 3, 5
- COA SYNTHESIS: 3, 3
- Glycine and Serine Metabolism: 3, 4
- Glutamate metabolism: 3, 5
- NAD Metabolism: 3, 2
- TETRAHYDROBIOPTERIN METABOLISM: 3, 1
- Lysine metabolism: 2, 1
- Pentose and glucuronate interconversions: 2, 2
- Thiamine metabolism: 2, 2
- Ubiquinone and other terpenoid-quinone biosynthesis: 2, 1
- Nucleotide interconversion: 2, 2
- Riboflavin metabolism: 2, 2
- Purine synthesis: 2, 2
- Methylglyoxal Metabolism: 2, 2
- Amino acids and related molecules: 2, 2
- Anaplerotic Reactions: 2, 2
- Carbon fixation pathways in prokaryotes: 1, 1
- Propanoate metabolism: 1, 3
- Energy Production and Conversion: 1, 2
- Fatty Acid Degradation: 1, 2
- Lipids: 1, 2
- Respiration: 1, 5
- Biotin metabolism: 1, 3
- Redox Metabolism: 1, 2
- Coenzymes and prosthetic groups: 1, 0
- Folate biosynthesis: 1, 1
- Fatty acid activation: 1, 3
- Heme synthesis: 1, 1
- Methane metabolism: 1, 9
- N-Glycan biosynthesis: 1, 1
- Teichoic acid biosynthesis: 1, 0
- Galactose metabolism: 1, 1
- Glutathione metabolism: 1, 0
- Peptidoglycan biosynthesis: 1, 1
- Alternate Carbon and Nitrogen source, Dipeptide Metabolism: 1, 3
- Citrate cycle (TCA cycle): 1, 1
- Phenylalanine metabolism: 1, 2
- Nucleotides and nucleic acids: 1, 1
- Nicotinate and nicotinamide metabolism: 1, 1
- Purine metabolism: 1, 1
- Vitamin B2 metabolism: 1, 1
- Nitrate Reduction Pathway: 1, 1
- Pyrimidine synthesis: 1, 1
- Cofactor biosynthesis: Vitamin B12: 1, 1
- Butanoate metabolism: 1, 1
- Central Metabolism: 1, 1
- CoA Biosynthesis: 1, 1
- Selenoamino acid metabolism: 1, 1
- Lipopolysaccharide biosynthesis: 1, 3
- Cofactor and Prosthetic Group Metabolism: 1, 1
- Sulfur metabolism: 1, 1
- Aminosugars metabolism: 1, 1
- Pyrimidine catabolism: 1, 1